Pathway: Butanoate metabolism - Helicobacter pylori SouthAfrica20
KEGG pathway hpys00650
Organism: Helicobacter pylori SouthAfrica20 (Prokaryotes > Bacteria > Campylobacterota > Helicobacter)
Derived from the reference map by orthology, which does not show that the pathway is active here.
Class: Metabolism > Carbohydrate metabolism

[Reactions]
- Acetyl-CoA <=> Acetoacetyl-CoA. 2 Acetyl-CoA <=> CoA + Acetoacetyl-CoA (R00238, EC 2.3.1.9). Catalysed by acetyl-CoA C-acetyltransferase: HPSA20_0721.
- Acetoacetate <=> Acetoacetyl-CoA. Succinyl-CoA + Acetoacetate <=> Succinate + Acetoacetyl-CoA (R00410, EC 2.8.3.5). Catalysed by 3-oxoacid CoA-transferase subunit A: HPSA20_0722; 3-oxoacid CoA-transferase subunit B: HPSA20_0723.
- Succinate <=> Fumarate. Quinone + Succinate <=> Hydroquinone + Fumarate (R02164, EC 1.3.5.1). Catalysed by succinate dehydrogenase flavoprotein subunit: HPSA20_0212; succinate dehydrogenase iron-sulfur subunit: HPSA20_0211; succinate dehydrogenase subunit C: HPSA20_0213.
- Pyruvate => Acetyl-CoA. 2 Reduced ferredoxin + Acetyl-CoA + CO2 + 2 H+ <=> 2 Oxidized ferredoxin + Pyruvate + CoA (R01196, EC 1.2.7.1, 1.2.7.11). Catalysed by pyruvate ferredoxin oxidoreductase alpha subunit: HPSA20_1185; pyruvate ferredoxin oxidoreductase beta subunit: HPSA20_1186; pyruvate ferredoxin oxidoreductase delta subunit: HPSA20_1184; 2-oxoglutarate/2-oxoacid ferredoxin oxidoreductase subunit alpha: HPSA20_0605; 2-oxoglutarate/2-oxoacid ferredoxin oxidoreductase subunit beta: HPSA20_0606.
